Pathway: Phenylalanine, tyrosine and tryptophan biosynthesis - Methanococcus maripaludis S2
KEGG pathway mmp00400
Organism: Methanococcus maripaludis S2 (Prokaryotes > Archaea > Methanobacteriota > Methanococcus)
Projected from a reference pathway through KEGG orthologs, so not all of it need apply to this organism.
Class: Metabolism > Amino acid metabolism

[Tryptophan biosynthesis, chorismate => tryptophan (module M00023, complete in this genome)]
(1) Chorismate => Anthranilate. Chorismate + Ammonia <=> Anthranilate + Pyruvate + H2O (R00985, EC 4.1.3.27). Catalysed by anthranilate synthase component I: trpE (MMP1006); anthranilate synthase component II: trpG (MMP1005). Alternatively: Chorismate + L-Glutamine <=> Anthranilate + Pyruvate + L-Glutamate (R00986, EC 4.1.3.27). Catalysed by anthranilate synthase component I: trpE; anthranilate synthase component II: trpG.
(2) Anthranilate <=> N-(5-Phospho-D-ribosyl)anthranilate. N-(5-Phospho-D-ribosyl)anthranilate + Diphosphate <=> Anthranilate + 5-Phospho-alpha-D-ribose 1-diphosphate (R01073, EC 2.4.2.18). Catalysed by anthranilate phosphoribosyltransferase: trpD (MMP1007).
(3) N-(5-Phospho-D-ribosyl)anthranilate <=> 1-(2-Carboxyphenylamino)-1-deoxy-D-ribulose 5-phosphate (R03509, EC 5.3.1.24). Catalysed by phosphoribosylanthranilate isomerase: trpF (MMP1004).
(4) 1-(2-Carboxyphenylamino)-1-deoxy-D-ribulose 5-phosphate <=> Indoleglycerol phosphate. 1-(2-Carboxyphenylamino)-1-deoxy-D-ribulose 5-phosphate <=> Indoleglycerol phosphate + CO2 + H2O (R03508, EC 4.1.1.48). Catalysed by indole-3-glycerol phosphate synthase: trpC (MMP1008).
(5) Indoleglycerol phosphate <=> L-Tryptophan. L-Serine + Indoleglycerol phosphate <=> L-Tryptophan + D-Glyceraldehyde 3-phosphate + H2O (R02722, EC 4.2.1.20). Catalysed by tryptophan synthase alpha chain: trpA (MMP1002); tryptophan synthase beta chain: trpB (MMP1003).

[Shikimate pathway, phosphoenolpyruvate + erythrose-4P => chorismate (module M00022, partly present)]
(1) Phosphoenolpyruvate + D-Erythrose 4-phosphate => 2-Dehydro-3-deoxy-D-arabino-heptonate 7-phosphate. Reaction R01826. No gene is listed for this step.
(2) 2-Dehydro-3-deoxy-D-arabino-heptonate 7-phosphate => 3-Dehydroquinate. Reaction R03083. No gene is listed for this step.
(3) 3-Dehydroquinate <=> 3-Dehydroshikimate. 3-Dehydroquinate <=> 3-Dehydroshikimate + H2O (R03084, EC 4.2.1.10). Catalysed by 3-dehydroquinate dehydratase I: aroD (MMP1394).
(4) 3-Dehydroshikimate <=> Shikimate. Shikimate + NADP+ <=> 3-Dehydroshikimate + NADPH + H+ (R02413, EC 1.1.1.25). Catalysed by shikimate dehydrogenase: aroE (MMP0936).
(5) Shikimate => Shikimate 3-phosphate. ATP + Shikimate <=> ADP + Shikimate 3-phosphate (R02412, EC 2.7.1.71). Catalysed by shikimate kinase: MMP0320.
(6) Shikimate 3-phosphate <=> 5-O-(1-Carboxyvinyl)-3-phosphoshikimate. Phosphoenolpyruvate + Shikimate 3-phosphate <=> Orthophosphate + 5-O-(1-Carboxyvinyl)-3-phosphoshikimate (R03460, EC 2.5.1.19). Catalysed by 3-phosphoshikimate 1-carboxyvinyltransferase: aroA (MMP1205).
(7) 5-O-(1-Carboxyvinyl)-3-phosphoshikimate => Chorismate. 5-O-(1-Carboxyvinyl)-3-phosphoshikimate <=> Chorismate + Orthophosphate (R01714, EC 4.2.3.5). Catalysed by chorismate synthase: aroC (MMP1333).

[Phenylalanine biosynthesis, chorismate => phenylpyruvate => phenylalanine (module M00024, partly present)]
(1) Chorismate <=> Prephenate (R01715, EC 5.4.99.5). Catalysed by chorismate mutase: aroQ (MMP0578).
(2) Prephenate => Phenylpyruvate. Prephenate <=> Phenylpyruvate + H2O + CO2 (R01373, EC 4.2.1.51). Catalysed by prephenate dehydratase: pheA (MMP1528).
(3) Phenylpyruvate <=> L-Phenylalanine. L-Phenylalanine + 2-Oxoglutarate <=> Phenylpyruvate + L-Glutamate (R00694, EC 2.6.1.1, 2.6.1.9). Catalysed by aspartate aminotransferase: MMP1072; histidinol-phosphate aminotransferase: hisC (MMP1216).

[Tyrosine biosynthesis, chorismate => HPP => tyrosine (module M00025, partly present)]
(1) Chorismate <=> Prephenate. Reaction R01715 (aroQ), as in step 1 of module M00024.
(2) Prephenate <=> 3-(4-Hydroxyphenyl)pyruvate. Prephenate + NAD+ <=> 3-(4-Hydroxyphenyl)pyruvate + CO2 + NADH + H+ (R01728, EC 1.3.1.12). Catalysed by prephenate dehydrogenase: tyrA (MMP1514).
(3) 3-(4-Hydroxyphenyl)pyruvate <=> L-Tyrosine. L-Tyrosine + 2-Oxoglutarate <=> 3-(4-Hydroxyphenyl)pyruvate + L-Glutamate (R00734, EC 2.6.1.1, 2.6.1.9). Catalysed by aspartate aminotransferase: MMP1072; histidinol-phosphate aminotransferase: hisC.

[Further reactions]
L-Arogenate => L-Phenylalanine. L-Arogenate <=> L-Phenylalanine + H2O + CO2 (R00691, EC 4.2.1.51). Catalysed by prephenate dehydratase: pheA.
Indoleglycerol phosphate <=> Indole. Indoleglycerol phosphate <=> Indole + D-Glyceraldehyde 3-phosphate (R02340, EC 4.2.1.20). Catalysed by tryptophan synthase alpha chain: trpA; tryptophan synthase beta chain: trpB.
Indole => L-Tryptophan. L-Serine + Indole <=> L-Tryptophan + H2O (R00674, EC 4.2.1.20). Catalysed by tryptophan synthase alpha chain: trpA; tryptophan synthase beta chain: trpB.
D-Fructose 1,6-bisphosphate => 6-Deoxy-5-ketofructose 1-phosphate. Methylglyoxal + D-Fructose 1,6-bisphosphate <=> D-Glyceraldehyde 3-phosphate + 6-Deoxy-5-ketofructose 1-phosphate (R10049, EC 2.2.1.11). Catalysed by fructose-bisphosphate aldolase / 6-deoxy-5-ketofructose 1-phosphate synthase: MMP0293.
6-Deoxy-5-ketofructose 1-phosphate + L-Aspartate 4-semialdehyde => 2-Amino-3,7-dideoxy-D-threo-hept-6-ulosonic acid. L-Aspartate 4-semialdehyde + 6-Deoxy-5-ketofructose 1-phosphate <=> 2-Amino-3,7-dideoxy-D-threo-hept-6-ulosonic acid + Hydroxypyruvaldehyde phosphate (R08568, EC 2.2.1.10). Catalysed by fructose-bisphosphate aldolase / 2-amino-3,7-dideoxy-D-threo-hept-6-ulosonate synthase: MMP0686.
2-Amino-3,7-dideoxy-D-threo-hept-6-ulosonic acid => 3-Dehydroquinate. 2-Amino-3,7-dideoxy-D-threo-hept-6-ulosonic acid + H2O + NAD+ <=> 3-Dehydroquinate + Ammonia + NADH + H+ (R08569, EC 1.4.1.24). Catalysed by 3-dehydroquinate synthase II: MMP0006.
D-Fructose 1-phosphate => 6-Deoxy-5-ketofructose 1-phosphate. Methylglyoxal + D-Fructose 1-phosphate <=> D-Glyceraldehyde + 6-Deoxy-5-ketofructose 1-phosphate (R10050, EC 2.2.1.11). Catalysed by fructose-bisphosphate aldolase / 6-deoxy-5-ketofructose 1-phosphate synthase: MMP0293.

[Modules complete in this genome]
Tryptophan biosynthesis, chorismate => tryptophan (M00023)
